Nicotinate and nicotinamide metabolism - Streptococcus sp. VT 162
KEGG pathway stv00760
Organism: Streptococcus sp. VT 162 (Prokaryotes > Bacteria > Bacilli > Streptococcus)
Derived from the reference map by orthology, which does not show that the pathway is active here.
Class: Metabolism > Metabolism of cofactors and vitamins

## Reactions
Nicotinate D-ribonucleotide <=> Deamino-NAD+. ATP + Nicotinate D-ribonucleotide <=> Diphosphate + Deamino-NAD+ (R03005, EC 2.7.7.1, 2.7.7.18). Catalysed by nicotinate-nucleotide adenylyltransferase: nadD (V470_07630); HTH-type transcriptional regulator, transcriptional repressor of NAD biosynthesis genes: V470_09580.
Deamino-NAD+ => NAD+. ATP + Deamino-NAD+ + Ammonia <=> AMP + Diphosphate + NAD+ (R00189, EC 6.3.1.5). Catalysed by NAD+ synthase: V470_03080.
Nicotinate D-ribonucleotide <=> Nicotinate. Nicotinate D-ribonucleotide + Diphosphate + ADP + Orthophosphate <=> Nicotinate + 5-Phospho-alpha-D-ribose 1-diphosphate + ATP + H2O + H+ (R01724, EC 6.3.4.21). Catalysed by nicotinate phosphoribosyltransferase: V470_03075.
Nicotinate D-ribonucleotide => Nicotinate D-ribonucleoside. Nicotinate D-ribonucleotide + H2O <=> Nicotinate D-ribonucleoside + Orthophosphate (R03346, EC 3.1.3.5). Catalysed by 2',3'-cyclic-nucleotide 2'-phosphodiesterase / 3'-nucleotidase / 5'-nucleotidase: V470_09500.
Nicotinate D-ribonucleoside <=> Nicotinate. Nicotinate D-ribonucleoside + Orthophosphate <=> Nicotinate + alpha-D-Ribose 1-phosphate + H+ (R02295, EC 2.4.2.1). Catalysed by purine-nucleoside phosphorylase: V470_05555; purine-nucleoside phosphorylase: V470_05545.
Nicotinamide D-ribonucleotide <=> NAD+. ATP + Nicotinamide D-ribonucleotide <=> Diphosphate + NAD+ (R00137, EC 2.7.7.1, 2.7.7.18). Catalysed by nicotinate-nucleotide adenylyltransferase: nadD; HTH-type transcriptional regulator, transcriptional repressor of NAD biosynthesis genes: V470_09580.
NAD+ => NADP+. ATP + NAD+ <=> ADP + NADP+ (R00104, EC 2.7.1.23). Catalysed by NAD+ kinase: V470_04345.
NAD+ => Nicotinamide. NAD+ + Histone N6-acetyl-L-lysine + H2O <=> Nicotinamide + Histone-L-lysine + O-Acetyl-ADP-ribose + H+ (R10633, EC 2.3.1.286). Catalysed by NAD-dependent protein deacetylase/lipoamidase: V470_05540.
NAD+ => Nicotinamide. NAD+ + Protein N6-acetyl-L-lysine + H2O <=> Nicotinamide + Protein lysine + O-Acetyl-ADP-ribose + H+ (R10634, EC 2.3.1.286). Catalysed by NAD-dependent protein deacetylase/lipoamidase: V470_05540.
Nicotinamide D-ribonucleotide => Nicotinamide-beta-riboside. Nicotinamide D-ribonucleotide + H2O <=> Nicotinamide-beta-riboside + Orthophosphate (R02323, EC 3.1.3.5). Catalysed by 2',3'-cyclic-nucleotide 2'-phosphodiesterase / 3'-nucleotidase / 5'-nucleotidase: V470_09500.
Nicotinamide-beta-riboside <=> Nicotinamide. Nicotinamide-beta-riboside + Orthophosphate <=> Nicotinamide + alpha-D-Ribose 1-phosphate (R02294, EC 2.4.2.1). Catalysed by purine-nucleoside phosphorylase: V470_05555; purine-nucleoside phosphorylase: V470_05545.
Nicotinamide-beta-riboside => Nicotinamide D-ribonucleotide. ATP + Nicotinamide-beta-riboside <=> ADP + Nicotinamide D-ribonucleotide (R02324, EC 2.7.1.22). Catalysed by HTH-type transcriptional regulator, transcriptional repressor of NAD biosynthesis genes: V470_09580.
